One subsystem of Generated by homology with MetaCyc database (JunGeng/Microbiota-D3), a genome-scale metabolic model of Clostridium sp.: 3 reactions and 5 genes.

reaction | equation | compartment | EC | gene rule | PMID
fumarase;fumarate hydratase;fumarase C;fumarase A;fumarase B | (S)-malate ⇌ fumarate + H2O | system | 4.2.1.2 | WP_044945526.1 | -
pyruvate synthase;pyruvate:ferredoxin oxidoreductase;pyruvate ferredoxin oxidoreductase;pyruvate-ferredoxin oxidoreductase | CoA + 2 Oxidized-ferredoxins + pyruvate ⇌ acetyl-CoA + CO2 + H+ + 2 Reduced-ferredoxins | system | 1.2.7.1 | WP_008402650.1 or WP_008402653.1 or WP_008402654.1 | -
isocitrate dehydrogenase;NADP-dependent isocitrate dehydrogenase;NADP+-dependent isocitrate dehydrogenase | NADP+ + D-threo-isocitrate ⇌ 2-oxoglutarate + CO2 + NADPH | system | 1.1.1.42 | WP_008401383.1 | -

Subsystem: reductive TCA cycle I